1263072.0 (lanl/friendlyNets): Phenylalanine, tyrosine and tryptophan biosynthesis
Organism: Dialister invisus CAG:218
12 reactions and 5 genes.
The model file names no subsystems; reactions are grouped by the subsystem or pathway that their identifiers have in BiGG, VMH, KEGG or MetaCyc, so a group may be only a fragment of its pathway.

reaction | equation | compartment | EC | gene rule | PMID
(1S,2R)-1-C-(indol-3-yl)glycerol 3-phosphate D-glyceraldehyde-3-phosphate-lyase | Indoleglycerol phosphate <=> Glyceraldehyde3-phosphate + indol | cytosol | 4.1.2.8, 4.2.1.20 | CCZ54269.1 and CCZ54270.1 | -
L-serine hydro-lyase (adding indole; L-tryptophan-forming) | L-Serine + indol => L-Tryptophan + H2O | cytosol | 4.2.1.122, 4.2.1.20 | CCZ54269.1 and CCZ54270.1 | -
Phosphoenolpyruvate:D-erythrose-4-phosphate C-(1-carboxyvinyl)transferase (phosphate hydrolysing, 2-carboxy-2-oxoethyl-forming) | H2O + Phosphoenolpyruvate + D-Erythrose4-phosphate => Phosphate + DAHP | cytosol | 2.5.1.54, 4.1.2.15 | - | -
2-Dehydro-3-deoxy-D-arabino-heptonate 7-phosphate phosphate-lyase (cyclyzing) | DAHP => 5-Dehydroquinate + Phosphate | cytosol | 4.2.3.4 | CCZ55284.1 | -
3-Dehydroquinate hydro-lyase | 5-Dehydroquinate => H2O + 3-Dehydroshikimate | cytosol | 4.2.1.10 | - | -
Shikimate:NADP+ 3-oxidoreductase | 3-Dehydroshikimate + NADPH + H+ => NADP + Shikimate | cytosol | 1.1.1.25, 1.1.1.282 | - | -
ATP:shikimate 3-phosphotransferase | Shikimate + ATP => 3-phosphoshikimate + ADP + H+ | cytosol | 2.7.1.71 | CCZ53806.1 | -
Phosphoenolpyruvate:3-phosphoshikimate 5-O-(1-carboxyvinyl)-transferase | Phosphoenolpyruvate + 3-phosphoshikimate => Phosphate + 5-O--1-Carboxyvinyl-3-phosphoshikimate | cytosol | 2.5.1.19 | - | -
5-O-(1-Carboxyvinyl)-3-phosphoshikimate phosphate-lyase (chorismate-forming) | 5-O--1-Carboxyvinyl-3-phosphoshikimate => Phosphate + Chorismate | cytosol | 4.2.3.5 | - | -
Chorismate pyruvatemutase | Chorismate => Prephenate | cytosol | 5.4.99.5 | CCZ55341.1 | -
prephenate hydro-lyase (decarboxylating; phenylpyruvate-forming) | H+ + Prephenate => Phenylpyruvate + H2O + CO2 | cytosol | 4.2.1.51, 4.2.1.91 | CCZ55341.1 | -
Prephenate:NADP+ oxidoreductase(decarboxylating) | NADP + Prephenate => NADPH + CO2 + p-hydroxyphenylpyruvate | cytosol | 1.3.1.13 | - | -